Propanoate metabolism in Synechococcus sp. (strain ATCC 27264 / PCC 7002 / PR-6)
Subsystem of Path2Models BMID000000140834, a genome-scale metabolic model of Synechococcus sp. (strain ATCC 27264 / PCC 7002 / PR-6). It holds 6 reactions and 8 genes.
The model assigns no subsystems; reactions are grouped by the KEGG pathway of their KEGG reaction, so a group may be only a fragment of its pathway. Arrows are two-way because the pipeline did not curate directions.

reaction | equation | compartment | EC | gene rule | PMID
Acetyl-CoA:carbon-dioxide ligase (ADP-forming) | H(+) + malonyl-CoA(5-) + ADP + phosphate <=> acetyl-CoA(4-) + ATP + bicarbonate | intracellular | 6.4.1.2 | SYNPCC7002_A0052 or SYNPCC7002_A0058 or SYNPCC7002_A2127 or SYNPCC7002_A2443 | -
(2S,3R)-3-Hydroxybutane-1,2,3-tricarboxylate hydro-lyase | (2S,3R)-3-hydroxybutane-1,2,3-tricarboxylate <=> (Z)-but-2-ene-1,2,3-tricarboxylate + H2O | intracellular | 4.2.1.99 | SYNPCC7002_A1683 | -
Propionyladenylate:CoA propionyltransferase | H(+) + AMP + propionyl-CoA(4-) <=> CoA + propanoyl-AMP(1-) | intracellular | 6.2.1.1, 6.2.1.17 | SYNPCC7002_A1838 | -
ATP:propanoate adenylyltransferase | H(+) + ATP + propionate <=> diphosphate(3-) + propanoyl-AMP(1-) | intracellular | 2.8.3.1, 6.2.1.1, 6.2.1.17 | SYNPCC7002_A1838 | -
Succinate:CoA ligase (ADP-forming) | ADP + phosphate + succinyl-CoA(5-) <=> CoA + succinate(2-) + ATP | intracellular | 6.2.1.4, 6.2.1.5 | SYNPCC7002_A0890 or SYNPCC7002_A0891 | -
Succinate:CoA ligase (GDP-forming) | H(+) + CoA + succinate(2-) + GTP <=> GDP(2-) + phosphate + succinyl-CoA(5-) | intracellular | 6.2.1.4 | SYNPCC7002_A0890 or SYNPCC7002_A0891 | -